One subsystem of EMBL GEMs Mycobacterium smegmatis str MC2 155, a genome-scale metabolic model of Mycobacterium smegmatis str MC2 155: 21 reactions and 16 genes.
The model file names no subsystems; reactions are grouped by the subsystem or pathway that their identifiers have in BiGG, VMH, KEGG or MetaCyc, so a group may be only a fragment of its pathway.

1. Homoserine O trans acetylase, EC 2.3.1.31
   Acetyl-CoA + L-Homoserine <-> CoA + O Acetyl L homoserine  (cytosol)
   Genes: YP_884654.1 or YP_886028.1 or YP_890980.1

2. O acetylhomoserine  thiol  lyase, EC 2.5.1.49
   Hydrogen sulfide + O Acetyl L homoserine -> Acetate + H+ + L-Homocysteine  (cytosol)
   Genes: YP_884654.1 or YP_886734.1

3. Cystathionine beta synthase, EC 4.2.1.22
   L-Homocysteine + L-Serine -> L-Cystathionine + H2O  (cytosol)
   Genes: YP_889516.1

4. Cystathionine g lyase, EC 4.4.1.1
   L-Cystathionine + H2O -> 2-Oxobutanoate + L-Cysteine + Ammonium  (cytosol)
   Genes: YP_886734.1

5. Metb1, EC 2.5.1.48
   L-Cysteine + O Acetyl L homoserine -> Acetate + L-Cystathionine + H+  (cytosol)
   Genes: YP_886734.1

6. Cystathionine b-lyase, EC 4.4.1.8
   L-Cystathionine + H2O -> L-Homocysteine + Ammonium + Pyruvate  (cytosol)
   Genes: YP_886029.1 or YP_886734.1

7. Homocysteine S-methyltransferase, EC 2.1.1.10
   S-Adenosyl-L-methionine + L-Homocysteine -> S-Adenosyl-L-homocysteine + H+ + L-Methionine  (cytosol)
   Genes: YP_885357.1

8. S-adenosylhomocysteine nucleosidase, EC 3.2.2.9
   S-Adenosyl-L-homocysteine + H2O -> Adenine + S-Ribosyl-L-homocysteine  (cytosol)
   Genes: YP_886125.1

9. Cytosine 5 methyltransferase, EC 2.1.1.37
   S-Adenosyl-L-methionine + Cytosine <-> S-Adenosyl-L-homocysteine + H+ + 5-Methylcytosine  (cytosol)

10. Methionine adenosyltransferase, EC 2.5.1.6
   ATP + H2O + L-Methionine -> S-Adenosyl-L-methionine + Phosphate + Diphosphate  (cytosol)
   Genes: YP_887371.1

11. Methionine g lyase, EC 4.4.1.11
   H2O + L-Methionine -> 2-Oxobutanoate + Ammonium + Methanethiol  (cytosol)
   Genes: YP_886734.1

12. Methionine oxidation (spontaneous)
   Hydrogen peroxide + L-Methionine -> H2O + L-Methionine Sulfoxide  (cytosol)
   Genes: none (spontaneous)

13. L-methionine-S-oxide reductase, EC 1.8.4.14
   L-Methionine Sulfoxide + Reduced thioredoxin -> H2O + L-Methionine + Oxidized thioredoxin  (cytosol)
   Genes: YP_888692.1 or YP_890690.1

14. Methionine oxidation 2 (spontaneous)
   Hydrogen peroxide + L-Methionine -> H2O + L-methionine-R-sulfoxide  (cytosol)
   Genes: none (spontaneous)

15. L-methionine-R-sulfoxide reductase, EC 1.8.4.14
   L-methionine-R-sulfoxide + Reduced thioredoxin -> H2O + L-Methionine + Oxidized thioredoxin  (cytosol)
   Genes: YP_887115.1 or YP_888692.1

16. Methionine synthase, EC 2.1.1.13
   5-Methyltetrahydrofolate + L-Homocysteine -> H+ + L-Methionine + 5,6,7,8-Tetrahydrofolate  (cytosol)
   Genes: YP_888464.1 or YP_890755.1

17. METS, EC 2.1.1.13
   5-Methyltetrahydrofolate + L-Homocysteine -> L-Methionine + 5,6,7,8-Tetrahydrofolate  (cytosol)
   Genes: YP_888464.1

18. O-succinylhomoserine lyase (L-cysteine), EC 2.5.1.48
   L-Cysteine + O-Succinyl-L-homoserine -> L-Cystathionine + H+ + Succinate  (cytosol)
   Genes: YP_884654.1 or YP_886734.1 or (YP_885175.1 and YP_889511.1)

19. Homoserine O-succinyltransferase, EC 2.3.1.46
   L-Homoserine + Succinyl-CoA -> CoA + O-Succinyl-L-homoserine  (cytosol)

20. O-succinylhomoserine lyase (H2S), EC 2.5.1.48
   Hydrogen sulfide + O-Succinyl-L-homoserine -> H+ + L-Homocysteine + Succinate  (cytosol)
   Genes: YP_884654.1 or YP_886734.1

21. O succinylhomoserine lyase  elimination   reversible, EC 4.2.99.9
   H2O + O-Succinyl-L-homoserine -> 2-Oxobutanoate + H+ + Ammonium + Succinate  (cytosol)
   Genes: YP_886734.1 or (YP_885175.1 and YP_889511.1)

Subsystem: Methionine Metabolism